Nucleotide interconversion in Streptococcus pasteurianus 651 SPAS 0 477 18720
Subsystem of AGORA2 Streptococcus pasteurianus 651 SPAS 0 477 18720, a genome-scale metabolic model of Streptococcus pasteurianus 651 SPAS 0 477 18720, version 2.01. It holds 49 reactions and 26 genes.

1. Adenylate Kinase (ADK1), EC 2.7.4.3
   AMP + ATP ⇌ 2 ADP  (cytosol)
   Genes: ADI20_RS00040

2. Adenylate Cyclase (ADNCYC), EC 4.6.1.1
   ATP → 3,5-cyclic AMP(1-) + Diphosphate  (cytosol)
   Genes: ADI20_RS02780 or ADI20_RS02780

3. ADPribose Diphosphatase (ADPRDP), EC 3.6.1.13
   ADPribose + H2O → AMP + 2 H+ + alpha-D-Ribose 5-phosphate  (cytosol)
   Genes: ADI20_RS05380 or ADI20_RS07760

4. 3, 5-Bisphosphate Nucleotidase (BPNT), EC 3.1.3.7, 3.1.3.97
   H2O + adenosine 3,5-bismonophosphate(4-) → AMP + phosphate  (cytosol)

5. ATPcytidine 5-Phosphotransferase (CYTDK1), EC 2.7.1.213, 2.7.1.48
   ATP + Cytidine → ADP + CMP + H+  (cytosol)
   Genes: ADI20_RS07075

6. cytidine kinase (GTP) (CYTDK2), EC 2.7.1.213, 2.7.1.48
   Cytidine + GTP → CMP + GDP + H+  (cytosol)
   Genes: ADI20_RS07075

7. Cytidylate Kinase (CMP) (CYTK1), EC 2.7.4.14, 2.7.4.25
   ATP + CMP ⇌ ADP + CDP  (cytosol)
   Genes: ADI20_RS08995

8. Nucleoside-Diphosphate Kinase (ATP:CDP) (NDPK3), EC 2.7.4.6
   ATP + CDP ⇌ ADP + CTP  (cytosol)
   Genes: ADI20_RS01695

9. ribonucleoside-triphosphate reductase (CTP) (RNTR3), EC 1.17.4.2
   CTP + Reduced thioredoxin → dCTP + H2O + Oxidized thioredoxin  (cytosol)
   Genes: ADI20_RS00415

10. Nucleoside-Diphosphate Kinase (ATP:dCDP) (NDPK7), EC 2.7.4.6
   ATP + dCDP ⇌ ADP + dCTP  (cytosol)
   Genes: ADI20_RS01695

11. Ribonucleoside-Diphosphate Reductase (CDP) (RNDR3), EC 1.17.4.1
   CDP + Reduced thioredoxin → dCDP + H2O + Oxidized thioredoxin  (cytosol)
   Genes: ADI20_RS08470 and ADI20_RS08465 and ADI20_RS02595

12. Cytidylate Kinase (dCMP) (CYTK2), EC 2.7.4.13, 2.7.4.14, 2.7.4.25
   ATP + dCMP ⇌ ADP + dCDP  (cytosol)
   Genes: ADI20_RS08995

13. Deoxyadenosine Deaminase (DADA), EC 3.5.4.4
   2-deoxyadenosine + H2O + H+ → Deoxyinosine + Ammonium  (cytosol)
   Genes: ADI20_RS03830

14. Deoxyadenosine Kinase (DADNK), EC 2.7.1.145, 2.7.1.74, 2.7.1.76
   ATP + 2-deoxyadenosine → ADP + dAMP(2-) + H+  (cytosol)
   Genes: ADI20_RS08015 and ADI20_RS08015

15. ATP:AMP Phosphotransferase Ec:2.7.4.11 (r0345)
   ATP + dAMP(2-) ⇌ ADP + dADP  (cytosol)
   Genes: ADI20_RS00040

16. guanylate kinase (GMPdATP) (GK2), EC 2.7.4.8
   dATP + GMP ⇌ dADP + GDP  (cytosol)
   Genes: ADI20_RS06375

17. Nucleoside-Diphosphate Kinase (ATP:dADP) (NDPK8), EC 2.7.4.6
   ATP + dADP ⇌ ADP + dATP  (cytosol)
   Genes: ADI20_RS01695

18. Deoxyuridine Kinase (ATP:Deoxyuridine) (DURIK1), EC 2.7.1.145, 2.7.1.21
   ATP + Deoxyuridine → ADP + dUMP + H+  (cytosol)
   Genes: ADI20_RS02880

19. Thymidylate Synthase (TMDS), EC 2.1.1.45
   dUMP + 5,10-Methylenetetrahydrofolate → 7,8-Dihydrofolate + dTMP  (cytosol)
   Genes: ADI20_RS10020

20. DTMP Kinase (DTMPK), EC 2.7.4.12, 2.7.4.13, 2.7.4.9
   ATP + dTMP → ADP + dTDP  (cytosol)
   Genes: ADI20_RS05585

21. Nucleoside-Diphosphate Kinase (ATP:dTDP) (NDPK4), EC 2.7.4.6
   ATP + dTDP ⇌ ADP + dTTP  (cytosol)
   Genes: ADI20_RS01695

22. Deoxyuridine Phosphorylase (DURIPP), EC 2.4.2.1, 2.4.2.2, 2.4.2.3, 2.4.2.4
   Deoxyuridine + phosphate ⇌ 2-Deoxy-D-ribose 1-phosphate + uracil  (cytosol)
   Genes: ADI20_RS08365 or ADI20_RS06180 or ADI20_RS06195

23. Guanylate Kinase (GMP:ATP) (GK1), EC 2.7.4.8
   ATP + GMP ⇌ ADP + GDP  (cytosol)
   Genes: ADI20_RS06375

24. GMP Reductase (GMPR), EC 1.7.1.7
   GMP + 2 H+ + NADPH → IMP + NADP+ + Ammonium  (cytosol)
   Genes: ADI20_RS02845

25. Adenylosuccinate Synthase (ADSS), EC 6.3.4.4
   L-aspartate + GTP + IMP → N6-(1,2-Dicarboxyethyl)-AMP + GDP + 2 H+ + phosphate  (cytosol)
   Genes: ADI20_RS00525

26. IMP Dehydrogenase (IMPD), EC 1.1.1.205
   H2O + IMP + NAD+ → H+ + NADH + Xanthosine 5-phosphate  (cytosol)
   Genes: ADI20_RS09180

27. Nucleoside-Diphosphate Kinase (ATP:GDP) (NDPK1), EC 2.7.4.6
   ATP + GDP ⇌ ADP + GTP  (cytosol)
   Genes: ADI20_RS01695

28. Nucleoside-Diphosphate Kinase (ATP:UDP) (NDPK2), EC 2.7.4.6
   ATP + UDP ⇌ ADP + UTP  (cytosol)
   Genes: ADI20_RS01695

29. CTP Synthase (NH3) (CTPS1), EC 6.3.4.2
   ATP + Ammonium + UTP → ADP + CTP + 2 H+ + phosphate  (cytosol)
   Genes: ADI20_RS06500

30. UTPcytidine 5-phosphotransferase (CYTDK4), EC 2.7.1.48
   Cytidine + UTP → CMP + H+ + UDP  (cytosol)
   Genes: ADI20_RS07075

31. ribonucleoside-triphosphate reductase (UTP) (RNTR4), EC 1.17.4.2
   Reduced thioredoxin + UTP → dUTP + H2O + Oxidized thioredoxin  (cytosol)
   Genes: ADI20_RS00415

32. Nucleoside-Diphosphate Kinase (ATP:dUDP) (NDPK6), EC 2.7.4.6
   ATP + dUDP ⇌ ADP + dUTP  (cytosol)
   Genes: ADI20_RS01695

33. guanosine-3,5-bis(diphosphate) 3-diphosphatase (PPGPPDP), EC 3.1.7.2
   H2O + Guanosine 3,5-bis(diphosphate) → GDP + Diphosphate  (cytosol)
   Genes: ADI20_RS06720

34. Purine-Nucleoside Phosphorylase (Adenosine) (PUNP1), EC 2.4.2.1
   Adenosine + phosphate ⇌ Adenine + alpha-D-Ribose 1-phosphate  (cytosol)
   Genes: ADI20_RS06195 or ADI20_RS08365 or ADI20_RS06180

35. Purine-Nucleoside Phosphorylase (Xanthosine) (PUNP7), EC 2.4.2.-, 2.4.2.1
   phosphate + xanthosine ⇌ alpha-D-Ribose 1-phosphate + Xanthine  (cytosol)
   Genes: ADI20_RS08365 or ADI20_RS06180 or ADI20_RS06195

36. Ribonucleoside-Diphosphate Reductase (ADP) (RNDR1), EC 1.17.4.1
   ADP + Reduced thioredoxin → dADP + H2O + Oxidized thioredoxin  (cytosol)
   Genes: ADI20_RS02595 and ADI20_RS08465 and ADI20_RS08470

37. Ribonucleoside-Diphosphate Reductase (GDP) (RNDR2), EC 1.17.4.1
   GDP + Reduced thioredoxin → dGDP + H2O + Oxidized thioredoxin  (cytosol)
   Genes: ADI20_RS08465 and ADI20_RS02595 and ADI20_RS08470

38. Deoxyguanylate Kinase (dGMP:ATP) (DGK1), EC 2.7.4.12, 2.7.4.13, 2.7.4.8
   ATP + dGMP ⇌ ADP + dGDP  (cytosol)
   Genes: ADI20_RS06375

39. Nucleoside-Diphosphate Kinase (ATP:dGDP) (NDPK5), EC 2.7.4.6
   ATP + dGDP ⇌ ADP + dGTP  (cytosol)
   Genes: ADI20_RS01695

40. Nucleoside triphosphate tripolyhydrolase (NTPTP1), EC 3.1.5.1
   dGTP + H2O → Deoxyguanosine + triphosphate(5-)  (cytosol)
   Genes: ADI20_RS03745

41. ATP:Deoxyguanosine 5-Phosphotransferase (r0456), EC 2.7.1.113
   ATP + Deoxyguanosine → ADP + dGMP + H+  (cytosol)
   Genes: ADI20_RS08015 and ADI20_RS08015

42. adenylate kinase (Inorganic triphosphate) (ADK2), EC 2.7.4.3
   AMP + triphosphate(5-) ⇌ ADP + Diphosphate  (cytosol)
   Genes: ADI20_RS00040

43. Ribonucleoside-Diphosphate Reductase (UDP) (RNDR4), EC 1.17.4.1
   Reduced thioredoxin + UDP → dUDP + H2O + Oxidized thioredoxin  (cytosol)
   Genes: ADI20_RS08470 and ADI20_RS02595 and ADI20_RS08465

44. ribonucleoside-triphosphate reductase (ATP) (RNTR1), EC 1.17.4.2
   ATP + Reduced thioredoxin → dATP + H2O + Oxidized thioredoxin  (cytosol)
   Genes: ADI20_RS00415

45. ribonucleoside-triphosphate reductase (GTP) (RNTR2), EC 1.17.4.2
   GTP + Reduced thioredoxin → dGTP + H2O + Oxidized thioredoxin  (cytosol)
   Genes: ADI20_RS00415

46. Thymidine Kinase (ATP:Thymidine) (TMDK1), EC 2.7.1.145, 2.7.1.21
   ATP + Thymidine → ADP + dTMP + H+  (cytosol)
   Genes: ADI20_RS02880

47. UMP Kinase (UMPK), EC 2.7.4.14, 2.7.4.22, 2.7.4.4
   ATP + UMP ⇌ ADP + UDP  (cytosol)

48. ITPcytidine 5-phosphotransferase (CYTDK3), EC 2.7.4.14
   Cytidine + ITP(3-) → CMP + H+ + IDP(3-)  (cytosol)
   Genes: ADI20_RS08995

49. Nucleoside-Diphosphate Kinase (ATP:IDP) (NDPK9), EC 2.7.4.6
   ATP + IDP(3-) ⇌ ADP + ITP(3-)  (cytosol)
   Genes: ADI20_RS01695